One subsystem of AGORA2 Campylobacter coli 86119, a genome-scale metabolic model of Campylobacter coli 86119, version 2.01: 4 reactions and 1 gene.

reaction | equation | compartment | EC | gene rule | PMID
GD1b synthase | CMP-N-acetyl-beta-neuraminate(2-) + ganglioside GM1 ⇌ CMP + GD1b + proton | cytosol | - | CCO16_RS05115 | -
GD2 synthase | N-Acetyl-D-galactosaminyl-1,4-beta-N-acetylneuraminyl-2,3-alpha-D- galactosyl-1,4-beta-D-glucosylceramide + CMP-N-acetyl-beta-neuraminate(2-) ⇌ CMP + GD2 + proton | cytosol | - | CCO16_RS05115 | -
GQ1 synthase | CMP-N-acetyl-beta-neuraminate(2-) + GT1a ⇌ CMP + GQ1 + proton | cytosol | - | CCO16_RS05115 | -
GT1b synthase | CMP-N-acetyl-beta-neuraminate(2-) + N-acetylneuraminosyl-D-galactosyl-N-acetyl-D-galactosaminyl-(N-acetylneuraminosyl)-D-galactosyl-D-glucosylceramide dianion ⇌ CMP + GT1b + proton | cytosol | - | CCO16_RS05115 | -

Subsystem: O-glycan degradation